SRR9221964.asm1 (Gibbons-Lab/2021_microbiome_course_data): Pyrimidine catabolism
Organism: an organism or community that the file does not name
6 reactions and 7 genes.
The model file names no subsystems; reactions are grouped by the subsystem or pathway that their identifiers have in BiGG, VMH, KEGG or MetaCyc, so a group may be only a fragment of its pathway.

reaction | equation | compartment | EC | gene rule | PMID
DHPM1: Dihydropyrimidinase (5,6-dihydrouracil) | 5,6-dihydrouracil + H2O -> N-Carbamoyl-beta-alanine + H+ | cytosol | 3.5.2.2 | k141_1326_37 or k141_1400_4 | -
UPPN: B-ureidopropionase | N-Carbamoyl-beta-alanine + H2O + 2 H+ -> Beta-Alanine + CO2 + Ammonium | cytosol | 3.5.1.6 | k141_1942_2 | -
DHPM2: Dihydropyrimidinase (dihydrothymine) | 5,6-Dihydrothymine + H2O -> 3-Ureidoisobutyrate + H+ | cytosol | 3.5.2.2 | k141_1326_37 or k141_1400_4 | -
BUP2: Beta-ureidopropionase (D-3-amino-isobutanoate forming) | 3-Ureidoisobutyrate + H2O + 2 H+ -> D-3-Amino-isobutanoate + CO2 + Ammonium | cytosol | - | k141_1862_5 | -
DURAD: Dihydrouracil dehydrogenase (NADP) | 5,6-dihydrouracil + Nicotinamide adenine dinucleotide phosphate <-> H+ + Nicotinamide adenine dinucleotide phosphate - reduced + Uracil | cytosol | 1.3.1.2 | k141_1326_41 or k141_1561_2 or (k141_1326_41 and k141_1880_2) | -
DURAD2: Dihydrothymin dehydrogenase (NADP) | 5,6-Dihydrothymine + Nicotinamide adenine dinucleotide phosphate <-> H+ + Nicotinamide adenine dinucleotide phosphate - reduced + Thymine | cytosol | 1.3.1.2 | k141_1561_2 or (k141_1326_41 and k141_1880_2) | -